AGORA2 Campylobacter coli Z156: Lipopolysaccharide biosynthesis
Organism: Campylobacter coli Z156
30 reactions and 20 genes.

1. 3-deoxy-D-manno-octulosonic-acid 8-phosphate synthease, reversible (KDOPSr), EC 2.5.1.55
   D-Arabinose 5-phosphate + H2O + Phosphoenolpyruvate <-> 3-Deoxy-D-manno-octulosonate 8-phosphate + phosphate  (cytosol)
   Genes: CCO99_RS02560
   MetaNetX MNXR3176

2. 3-deoxy-manno-octulosonate-8-phosphatase (KDOPP), EC 3.1.3.45
   H2O + 3-Deoxy-D-manno-octulosonate 8-phosphate -> 3-Deoxy-D-manno-2-octulosonate + phosphate  (cytosol)
   Genes: CCO99_RS04920 or FOC43_RS04305
   MetaNetX MNXR3175

3. 3-deoxy-manno-octulosonate cytidylyltransferase (KDOCT2), EC 2.7.7.38
   CTP + 3-Deoxy-D-manno-2-octulosonate -> CMP-3-deoxy-D-manno-octulosonate + Diphosphate  (cytosol)
   Genes: (WP_002786549.1 or CCO99_RS00280) or (WP_002783928.1 or CCO99_RS08100)
   MetaNetX MNXR69298

4. 3-deoxy-D-manno-octulosonic acid transferase (CDOSKT), EC 2.4.99.13
   CMP-3-deoxy-D-manno-octulosonate + KDO-lipid IV(A) <-> CMP + H+ + KDO(2)-lipid IV(A)  (cytosol)
   MetaNetX MNXR3620

5. Endotoxin Synthesis (lauroyl transferase) (EDTXS1), EC 2.3.1.-
   Dodecanoyl-ACP (n-C12:0ACP) + KDO(2)-lipid IV(A) -> acyl carrier protein + KDO(2)-lipid IV(A) with laurate  (cytosol)
   Genes: CCO99_RS00865
   MetaNetX MNXR37169

6. Endotoxin Synthesis (myristoyl transferase) (EDTXS2), EC 2.3.1.-
   KDO(2)-lipid IV(A) with laurate + Myristoyl-ACP (n-C14:0ACP) -> acyl carrier protein + KDO(2)-lipid (A)  (cytosol)
   MetaNetX MNXR26675

7. heptosyltransferase I (LPS core synthesis) (HEPT1), EC 2.4.1.-
   ADP-L-glycero-D-manno-heptose + KDO(2)-lipid (A) -> ADP + H+ + heptosyl-kdo2-lipidA  (cytosol)
   Genes: WP_002786299.1 or CCO99_RS00860
   MetaNetX MNXR2941

8. heptosyltransferase II (LPS core synthesis) (HEPT2), EC 2.4.1.-
   ADP-L-glycero-D-manno-heptose + heptosyl-kdo2-lipidA -> ADP + H+ + heptosyl-heptosyl-kdo2-lipidA  (cytosol)
   Genes: CCO99_RS06085
   MetaNetX MNXR2942

9. LPS heptose kinase I (LPS core synthesis) (HEPK1), EC 2.7.1.166
   ATP + heptosyl-heptosyl-kdo2-lipidA -> ADP + H+ + phospho-heptosyl-heptosyl-kdo2-lipidA  (cytosol)
   MetaNetX MNXR69227

10. heptosyltransferase III (LPS core synthesis) (HEPT3), EC 2.4.1.-
   ADP-L-glycero-D-manno-heptose + phospho-heptosyl-heptosyl-kdo2-lipidA -> ADP + H+ + heptosyl-phospho-heptosyl-heptosyl-kdo2-lipidA  (cytosol)
   MetaNetX MNXR83108

11. LPS heptose kinase II (LPS core synthesis) (HEPK2), EC 2.7.1.167
   ATP + heptosyl-phospho-heptosyl-heptosyl-kdo2-lipidA -> ADP + H+ + phospho-heptosyl-phospho-heptosyl-heptosyl-kdo2-lipidA  (cytosol)
   MetaNetX MNXR69228

12. 3-deoxy-D-manno-octulosonic acid transferase III (LPS core biosynthesis) (MOAT3C), EC 2.4.99.12
   CMP-3-deoxy-D-manno-octulosonate + phospho-heptosyl-phospho-heptosyl-heptosyl-kdo2-lipidA -> CMP + H+ + kdo-phospho-heptosyl-phospho-heptosyl-heptosyl-kdo2-lipidA  (cytosol)
   MetaNetX MNXR69478

13. rhamnosyltransferase I (LPS core biosynthesis) (RHAT1), EC 2.4.1.-
   dTDP-L-rhamnose + kdo-phospho-heptosyl-phospho-heptosyl-heptosyl-kdo2-lipidA -> dTDP + H+ + inner core oligosaccharide lipid A (E coli)  (cytosol)
   MetaNetX MNXR94267

14. glucosyltransferase I (LPS core synthesis) (GLCTR1), EC 2.4.1.-
   inner core oligosaccharide lipid A (E coli) + UDPglucose -> glucosyl-inner core oligosaccharide lipid A + H+ + UDP  (cytosol)
   MetaNetX MNXR94192

15. galactosyltransferase I (LPS core synthesis) (GALT1), EC 2.4.1.-
   glucosyl-inner core oligosaccharide lipid A + UDPglucose -> galactosyl-glucosyl-inner core oligosaccharide lipid A + H+ + UDP  (cytosol)
   MetaNetX MNXR69104

16. glucosyltransferase II (LPS core synthesis) (GLCTR2), EC 2.4.1.-
   galactosyl-glucosyl-inner core oligosaccharide lipid A + UDPglucose -> glucosyl-galactosyl-glucosyl-inner core oligosaccharide lipid A + H+ + UDP  (cytosol)
   MetaNetX MNXR69158

17. glucosyltransferase III (LPS core synthesis) (GLCTR3), EC 2.4.1.-
   glucosyl-galactosyl-glucosyl-inner core oligosaccharide lipid A + UDPglucose -> glucosyl-glucosyl-galactosyl-glucosyl-inner core oligosaccharide lipid A + H+ + UDP  (cytosol)
   MetaNetX MNXR69159

18. heptosyltransferase IV (LPS core synthesis) (HEPT4), EC 2.4.1.56
   ADP-L-glycero-D-manno-heptose + glucosyl-glucosyl-galactosyl-glucosyl-inner core oligosaccharide lipid A -> ADP + core oligosaccharide lipid A + H+  (cytosol)
   MetaNetX MNXR83109

19. 3-deoxy-D-manno-octulosonic acid transferase (MOAT), EC 2.4.99.12
   CMP-3-deoxy-D-manno-octulosonate + 2,3,23-Tetrakis(beta-hydroxymyristoyl)-D-glucosaminyl-1,6-beta-D-glucosamine 1,4-bisphosphate -> CMP + H+ + KDO-lipid IV(A)  (cytosol)
   MetaNetX MNXR3619

20. sedoheptulose 7-phosphate isomerase (reversible) (S7PIr), EC 5.3.1.-
   Sedoheptulose 7-phosphate <-> D-Glycero-D-manno-heptose 7-phosphate  (cytosol)
   MetaNetX MNXR19002

21. D-glycero-D-manno-heptose 7-phosphate kinase (GMHEPK), EC 2.7.1.167, 2.7.7.70
   ATP + D-Glycero-D-manno-heptose 7-phosphate -> ADP + D-Glycero-D-manno-heptose 1,7-bisphosphate + H+  (cytosol)
   MetaNetX MNXR58824

22. D-glycero-D-manno-heptose 1,7-bisphosphate phosphatase (GMHEPPA), EC 3.1.3.82, 3.1.3.83
   D-Glycero-D-manno-heptose 1,7-bisphosphate + H2O -> D-Glycero-D-manno-heptose 1-phosphate + phosphate  (cytosol)
   Genes: CCO99_RS06065
   MetaNetX MNXR2786

23. D-glycero-D-manno-hepose 1-phosphate adenyltransferase (GMHEPAT), EC 2.7.1.167, 2.7.7.70
   ATP + D-Glycero-D-manno-heptose 1-phosphate + H+ -> ADP-D-glycero-D-manno-heptose + Diphosphate  (cytosol)
   MetaNetX MNXR74523

24. ADP-D-glycero-D-manno-heptose epimerase (AGMHE), EC 5.1.3.20
   ADP-D-glycero-D-manno-heptose -> ADP-L-glycero-D-manno-heptose  (cytosol)
   Genes: CCO99_RS06070
   MetaNetX MNXR74422

25. dTDP-4-dehydrorhamnose reductase, reversible (TDPDRRr), EC 1.1.1.133
   dTDP-4-dehydro-6-deoxy-L-mannose(2-) + H+ + NADPH <-> dTDP-L-rhamnose + NADP+  (cytosol)
   MetaNetX MNXR69950

26. UDP-3-O-acetylglucosamine deacetylase (UHGADA), EC 3.5.1.108
   H2O + UDP-3-O-(3-hydroxytetradecanoyl)-N-acetylglucosamine -> Acetate + UDP-3-O-(3-hydroxytetradecanoyl)-D-glucosamine  (cytosol)
   Genes: CCO99_RS06280 or lpxC
   MetaNetX MNXR56025

27. UDP-3-O-(3-hydroxymyristoyl)glucosamine acyltransferase (U23GAAT), EC 2.3.1.191
   (R)-3-Hydroxytetradecanoyl-[acyl-carrier protein] + UDP-3-O-(3-hydroxytetradecanoyl)-D-glucosamine -> acyl carrier protein + H+ + UDP-2,3-bis(3-hydroxytetradecanoyl)glucosamine  (cytosol)
   Genes: CCO99_RS06655
   MetaNetX MNXR38093

28. Lipid A disaccaride synthase (LPADSS), EC 2.4.1.182
   2,3-Bis(3-hydroxytetradecanoyl)-beta-D-glucosaminyl 1-phosphate + UDP-2,3-bis(3-hydroxytetradecanoyl)glucosamine -> H+ + Lipid A Disaccharide + UDP  (cytosol)
   Genes: CCO99_RS08610 or WP_002778080.1
   MetaNetX MNXR55674

29. Tetraacyldisaccharide 4kinase (TDSK), EC 2.7.1.130
   ATP + Lipid A Disaccharide -> ADP + H+ + 2,3,23-Tetrakis(beta-hydroxymyristoyl)-D-glucosaminyl-1,6-beta-D-glucosamine 1,4-bisphosphate  (cytosol)
   Genes: FOC43_RS03620 or CCO99_RS00290
   MetaNetX MNXR5010

30. UDP-sugar hydrolase (USHD), EC 3.6.1.45
   H2O + UDP-2,3-bis(3-hydroxytetradecanoyl)glucosamine -> 2 H+ + 2,3-Bis(3-hydroxytetradecanoyl)-beta-D-glucosaminyl 1-phosphate + UMP  (cytosol)
   MetaNetX MNXR5314